One subsystem of Path2Models BMID000000141087, a genome-scale metabolic model of Streptococcus salivarius (strain CCHSS3): 2 reactions and 3 genes.
The model assigns no subsystems; reactions are grouped by the KEGG pathway of their KEGG reaction, so a group may be only a fragment of its pathway. Arrows are two-way because the pipeline did not curate directions.

1. L-tyrosine:2-oxoglutarate aminotransferase, EC 2.6.1.1, 2.6.1.5, 2.6.1.57, 2.6.1.9
   2-oxoglutarate + L-tyrosine zwitterion ⇌ 3-(4-hydroxyphenyl)pyruvate + L-glutamate  (intracellular)
   Genes: SALIVB_1245

2. Prephenate:NAD+ oxidoreductase(decarboxylating), EC 1.3.1.12, 1.3.1.43, 1.3.1.52
   prephenate + NAD(+) ⇌ NADH(2-) + CO(2) + 3-(4-hydroxyphenyl)pyruvate  (intracellular)
   Genes: SALIVB_1426 or MetaCyc_GI6B_1407_MONOMER

Subsystem: Novobiocin biosynthesis